One subsystem of model (BioSystemsUM/merlinv4_paper), a genome-scale metabolic model of an organism or community that the file does not name: 40 reactions and 20 genes.
The model file names no subsystems; reactions are grouped by the subsystem or pathway that their identifiers have in BiGG, VMH, KEGG or MetaCyc, so a group may be only a fragment of its pathway.

1. H2OH2O+Porphobilinogen<=>Hydroxymethylbilane+Ammonium, EC 4.3.1.8, 2.5.1.61
   H2O H2O_H2O + 4 Porphobilinogen_null <-> Hydroxymethylbilane_null + 4 Ammonium_NH4  (9)
   Genes: CRv4_Au5_s16_g6337_t1

2. Hydroxymethylbilane=>UroporphyrinogenI+H2OH2O
   Hydroxymethylbilane_null -> Uroporphyrinogen I_null + H2O H2O_H2O  (9)

3. UroporphyrinogenI+Nicotinamideadeninedinucleotidephosphate-reduced<=>H++UroporphyrinI+Nicotinamideadeninedinucleotidephosphate
   Uroporphyrinogen I_null + Nicotinamide adenine dinucleotide phosphate - reduced_C21H26N7O17P3 <-> 7 H+_H + Uroporphyrin I_null + Nicotinamide adenine dinucleotide phosphate_C21H25N7O17P3  (9)

4. H++Divinylchlorophyllidea+Nicotinamideadeninedinucleotidephosphate-reduced<=>Chlorophyllidea+Nicotinamideadeninedinucleotidephosphate, EC 1.3.1.75
   H+_H + Divinyl chlorophyllide a_null + Nicotinamide adenine dinucleotide phosphate - reduced_C21H26N7O17P3 <-> Chlorophyllide a_null + Nicotinamide adenine dinucleotide phosphate_C21H25N7O17P3  (9)
   Genes: CRv4_Au5_s1_g1823_t1

5. Chlorophyllidea<=>Magnesium+Pheophorbidea
   Chlorophyllide a_null <-> Magnesium_Mg + Pheophorbide a_null  (9)

6. H2OH2O+Protoporphyrin+Magnesium+ATPC10H12N5O13P3=>Phosphate+Magnesiumprotoporphyrin+ADPC10H12N5O10P2+H+, EC 6.6.1.1
   H2O H2O_H2O + Protoporphyrin_null + Magnesium_Mg + ATP C10H12N5O13P3_C10H12N5O13P3 -> Phosphate_HPO4 + Magnesium protoporphyrin_null + ADP C10H12N5O10P2_C10H12N5O10P2 + H+_H  (9)
   Genes: CRv4_Au5_s5_g12185_t1

7. Magnesiumprotoporphyrin+S-Adenosyl-L-methionine<=>MagnesiumprotoporphyrinIXmonomethylester+H++S-Adenosyl-L-homocysteine
   Magnesium protoporphyrin_null + S-Adenosyl-L-methionine_C15H23N6O5S <-> Magnesium protoporphyrin IX monomethyl ester_null + H+_H + S-Adenosyl-L-homocysteine_C14H20N6O5S  (9)
   Genes: CRv4_Au5_s12_g3044_t1

8. CoproporphyrinogenI+Nicotinamideadeninedinucleotidephosphate<=>CoproporphyrinI+H++Nicotinamideadeninedinucleotidephosphate-reduced
   Coproporphyrinogen I_null + Nicotinamide adenine dinucleotide phosphate_C21H25N7O17P3 <-> Coproporphyrin I_null + 5 H+_H + Nicotinamide adenine dinucleotide phosphate - reduced_C21H26N7O17P3  (9)

9. UroporphyrinogenIII+Nicotinamideadeninedinucleotidephosphate<=>H++UroporphyrinIII+Nicotinamideadeninedinucleotidephosphate-reduced
   Uroporphyrinogen III_null + Nicotinamide adenine dinucleotide phosphate_C21H25N7O17P3 <-> 5 H+_H + Uroporphyrin III_null + Nicotinamide adenine dinucleotide phosphate - reduced_C21H26N7O17P3  (9)

10. UroporphyrinogenI+H+=>CoproporphyrinogenI+CO2CO2, EC 4.1.1.37
   Uroporphyrinogen I_null + 4 H+_H -> Coproporphyrinogen I_null + 4 CO2 CO2_CO2  (9)
   Genes: CRv4_Au5_s11_g2426_t1

11. H++Pheophorbidea<=>Pyropheophorbidea+Methylformate
   3 H+_H + Pheophorbide a_null <-> Pyropheophorbide a_null + Methyl formate_null  (9)

12. H2OH2O+H++ATPC10H12N5O13P3+Protochlorophyllidea=>Phosphate+ADPC10H12N5O10P2+Chlorophyllidea
   H2O H2O_H2O + H+_H + ATP C10H12N5O13P3_C10H12N5O13P3 + Protochlorophyllide a_null -> Phosphate_HPO4 + ADP C10H12N5O10P2_C10H12N5O10P2 + Chlorophyllide a_null  (9)
   Genes: CRv4_Au5_s3_g11023_t1

13. Chlorophyllidea+O2O2<=>H2OH2O+Chlorophyllideb
   Chlorophyllide a_null + O2 O2_O2 <-> H2O H2O_H2O + Chlorophyllide b_null  (9)
   Genes: CRv4_Au5_s1_g1834_t1

14. H++Divinylprotochlorophyllidea+Nicotinamideadeninedinucleotidephosphate-reduced<=>Protochlorophyllidea+Nicotinamideadeninedinucleotidephosphate
   H+_H + Divinylprotochlorophyllide a_null + Nicotinamide adenine dinucleotide phosphate - reduced_C21H26N7O17P3 <-> Protochlorophyllide a_null + Nicotinamide adenine dinucleotide phosphate_C21H25N7O17P3  (9)
   Genes: CRv4_Au5_s1_g1823_t1

15. H++Photon(608to666nm,orange/red)+Nicotinamideadeninedinucleotidephosphate-reduced+Protochlorophyllidea=>Chlorophyllidea+Nicotinamideadeninedinucleotidephosphate
   H+_H + Photon (608 to 666 nm, orange/red)_null + Nicotinamide adenine dinucleotide phosphate - reduced_C21H26N7O17P3 + Protochlorophyllide a_null -> Chlorophyllide a_null + Nicotinamide adenine dinucleotide phosphate_C21H25N7O17P3  (9)
   Genes: CRv4_Au5_s1_g1279_t1

16. H++Photon(417to472nm,indigo/blue)+Nicotinamideadeninedinucleotidephosphate-reduced+Protochlorophyllidea=>Chlorophyllidea+Nicotinamideadeninedinucleotidephosphate
   H+_H + Photon (417 to 472 nm, indigo/blue)_null + Nicotinamide adenine dinucleotide phosphate - reduced_C21H26N7O17P3 + Protochlorophyllide a_null -> Chlorophyllide a_null + Nicotinamide adenine dinucleotide phosphate_C21H25N7O17P3  (9)
   Genes: CRv4_Au5_s1_g1279_t1

17. Dihydrosirohydrochlorin+H++Nicotinamideadeninedinucleotidephosphate<=>Sirohydrochlorin+Nicotinamideadeninedinucleotidephosphate-reduced
   Dihydrosirohydrochlorin_null + H+_H + Nicotinamide adenine dinucleotide phosphate_C21H25N7O17P3 <-> Sirohydrochlorin_null + Nicotinamide adenine dinucleotide phosphate - reduced_C21H26N7O17P3  (9)

18. Fe2+mitochondria+H++O2O2=>H2OH2O+Iron(Fe3+), EC 1.16.3.1
   4 Fe2+ mitochondria_Fe + 4 H+_H + O2 O2_O2 -> 2 H2O H2O_H2O + 4 Iron (Fe3+)_Fe  (9)
   Genes: CRv4_Au5_s12_g3688_t1

19. Iron(Fe3+)+Apoferritin=>Transferrin[Fe(III)]2
   Iron (Fe3+)_Fe + Apoferritin_null -> Transferrin[Fe(III)]2_null  (9)
   Genes: CRv4_Au5_s13_g4555_t1

20. H++Nicotinamideadeninedinucleotide-reduced+Transferrin[Fe(III)]2<=>Transferrin[Fe(II)]2+Nicotinamideadeninedinucleotide, EC 1.16.1.2
   H+_H + Nicotinamide adenine dinucleotide - reduced_C21H27N7O14P2 + Transferrin[Fe(III)]2_null <-> Transferrin[Fe(II)]2_null + Nicotinamide adenine dinucleotide_C21H26N7O14P2  (9)
   Genes: CRv4_Au5_s4_g11825_t1

21. Transferrin[Fe(II)]2=>Fe2+mitochondria+Apotransferrin
   Transferrin[Fe(II)]2_null -> Fe2+ mitochondria_Fe + Apotransferrin_null  (9)
   Genes: CRv4_Au5_s13_g4555_t1

22. H++Photon(608to666nm,orange/red)+Divinylprotochlorophyllidea+Nicotinamideadeninedinucleotidephosphate-reduced=>Divinylchlorophyllidea+Nicotinamideadeninedinucleotidephosphate
   H+_H + Photon (608 to 666 nm, orange/red)_null + Divinylprotochlorophyllide a_null + Nicotinamide adenine dinucleotide phosphate - reduced_C21H26N7O17P3 -> Divinyl chlorophyllide a_null + Nicotinamide adenine dinucleotide phosphate_C21H25N7O17P3  (9)
   Genes: CRv4_Au5_s1_g1279_t1

23. H++Photon(417to472nm,indigo/blue)+Divinylprotochlorophyllidea+Nicotinamideadeninedinucleotidephosphate-reduced=>Divinylchlorophyllidea+Nicotinamideadeninedinucleotidephosphate
   H+_H + Photon (417 to 472 nm, indigo/blue)_null + Divinylprotochlorophyllide a_null + Nicotinamide adenine dinucleotide phosphate - reduced_C21H26N7O17P3 -> Divinyl chlorophyllide a_null + Nicotinamide adenine dinucleotide phosphate_C21H25N7O17P3  (9)
   Genes: CRv4_Au5_s1_g1279_t1

24. 13(1)-Hydroxy-magnesium-protoporphyrinIX13-monomethylester+H++O2O2+Nicotinamideadeninedinucleotidephosphate-reduced=>13(1)-Oxo-magnesium-protoporphyrinIX13-monomethylester+H2OH2O+Nicotinamideadeninedinucleotidephosphate, EC 1.14.13.81
   13(1)-Hydroxy-magnesium-protoporphyrin IX 13-monomethyl ester_null + 2 H+_H + O2 O2_O2 + Nicotinamide adenine dinucleotide phosphate - reduced_C21H26N7O17P3 -> 13(1)-Oxo-magnesium-protoporphyrin IX 13-monomethyl ester_null + 2 H2O H2O_H2O + Nicotinamide adenine dinucleotide phosphate_C21H25N7O17P3  (9)
   Genes: CRv4_Au5_s12_g3275_t1

25. 13(1)-Oxo-magnesium-protoporphyrinIX13-monomethylester+O2O2+Nicotinamideadeninedinucleotidephosphate-reduced=>H2OH2O+Divinylprotochlorophyllidea+Nicotinamideadeninedinucleotidephosphate
   13(1)-Oxo-magnesium-protoporphyrin IX 13-monomethyl ester_null + O2 O2_O2 + Nicotinamide adenine dinucleotide phosphate - reduced_C21H26N7O17P3 -> 2 H2O H2O_H2O + Divinylprotochlorophyllide a_null + Nicotinamide adenine dinucleotide phosphate_C21H25N7O17P3  (9)
   Genes: CRv4_Au5_s12_g3275_t1

26. MagnesiumprotoporphyrinIXmonomethylester+H++O2O2+Nicotinamideadeninedinucleotidephosphate-reduced=>H2OH2O+13(1)-Hydroxy-magnesium-protoporphyrinIX13-monomethylester+Nicotinamideadeninedinucleotidephosphate
   Magnesium protoporphyrin IX monomethyl ester_null + H+_H + O2 O2_O2 + Nicotinamide adenine dinucleotide phosphate - reduced_C21H26N7O17P3 -> H2O H2O_H2O + 13(1)-Hydroxy-magnesium-protoporphyrin IX 13-monomethyl ester_null + Nicotinamide adenine dinucleotide phosphate_C21H25N7O17P3  (9)
   Genes: CRv4_Au5_s12_g3275_t1

27. CoproporphyrinogenIII+Nicotinamideadeninedinucleotidephosphate<=>CoproporphyrinIII+Nicotinamideadeninedinucleotidephosphate-reduced
   Coproporphyrinogen III_null + 6 Nicotinamide adenine dinucleotide phosphate_C21H25N7O17P3 <-> Coproporphyrin III_null + 6 Nicotinamide adenine dinucleotide phosphate - reduced_C21H26N7O17P3  (9)

28. Phytyldiphosphate+Chlorophyllideb=>Chlorophyllb+H++Diphosphate, EC 2.5.1.62
   Phytyl diphosphate_null + Chlorophyllide b_null -> Chlorophyll b_null + H+_H + Diphosphate_P2HO7  (6)
   Genes: CRv4_Au5_s6_g13292_t1

29. H++Chlorophylla<=>Pheophytina+Magnesium
   H+_H + Chlorophyll a_null <-> Pheophytin a_null + Magnesium_Mg  (6)
   Genes: CRv4_Au5_s11_g2578_t1

30. Nicotinamideadeninedinucleotidephosphate-reduced+H++Geranylgeranyl-Chlorophyllidea=>Nicotinamideadeninedinucleotidephosphate+Chlorophylla, EC 1.3.1.83
   3 Nicotinamide adenine dinucleotide phosphate - reduced_C21H26N7O17P3 + 3 H+_H + Geranylgeranyl-Chlorophyllide a_null -> 3 Nicotinamide adenine dinucleotide phosphate_C21H25N7O17P3 + Chlorophyll a_null  (6)
   Genes: CRv4_Au5_s1_g1986_t1

31. Chlorophylla<=>Chlorophylla'
   Chlorophyll a_null <-> Chlorophyll a'_null  (6)
   Genes: CRv4_Au5_s10_g58_t1

32. Nicotinamideadeninedinucleotidephosphate-reduced+H++Geranylgeranyl-Chlorophyllideb=>Nicotinamideadeninedinucleotidephosphate+Chlorophyllb
   3 Nicotinamide adenine dinucleotide phosphate - reduced_C21H26N7O17P3 + 3 H+_H + Geranylgeranyl-Chlorophyllide b_null -> 3 Nicotinamide adenine dinucleotide phosphate_C21H25N7O17P3 + Chlorophyll b_null  (6)
   Genes: CRv4_Au5_s1_g1986_t1

33. GeranylgeranyldiphosphateC20H33O7P2+Chlorophyllideb=>H++Geranylgeranyl-Chlorophyllideb+Diphosphate
   Geranylgeranyl diphosphate C20H33O7P2_null + Chlorophyllide b_null -> H+_H + Geranylgeranyl-Chlorophyllide b_null + Diphosphate_P2HO7  (6)
   Genes: CRv4_Au5_s6_g13292_t1

34. Chlorophyllidea+Phytyldiphosphate=>H++Diphosphate+Chlorophylla, EC 2.5.1.62
   Chlorophyllide a_null + Phytyl diphosphate_null -> H+_H + Diphosphate_P2HO7 + Chlorophyll a_null  (6)
   Genes: CRv4_Au5_s6_g13292_t1

35. Chlorophyllidea+GeranylgeranyldiphosphateC20H33O7P2=>H++Geranylgeranyl-Chlorophyllidea+Diphosphate, EC 2.5.1.62
   Chlorophyllide a_null + Geranylgeranyl diphosphate C20H33O7P2_null -> H+_H + Geranylgeranyl-Chlorophyllide a_null + Diphosphate_P2HO7  (6)
   Genes: CRv4_Au5_s6_g13292_t1

36. H2OH2O+Chlorophylla=>Phytol+Chlorophyllidea, EC 3.1.1.14
   H2O H2O_H2O + Chlorophyll a_null -> Phytol_null + Chlorophyllide a_null  (9)
   Genes: CRv4_Au5_s12_g2774_t1

37. ProtohemeC34H30FeN4O4+Apocytochromec<=>Cytochromec, EC 4.4.1.17
   Protoheme C34H30FeN4O4_C34H32FeN4O4 + Apocytochrome c_null <-> Cytochrome c_null  (11)
   Genes: CRv4_Au5_s12_g3580_t1

38. Apocytochromec+ProtohemeC34H30FeN4O4<=>Cytochromec, EC 4.4.1.17
   Apocytochrome c_null + Protoheme C34H30FeN4O4_C34H32FeN4O4 <-> Cytochrome c_null  (9)
   Genes: CRv4_Au5_s12_g3580_t1

39. Farnesyldiphosphate+ProtohemeC34H30FeN4O4+H2OH2O=>HemeOC49H56FeN4O5+H++Diphosphate, EC 2.5.1.-
   Farnesyl diphosphate_C15H25O7P2 + Protoheme C34H30FeN4O4_C34H32FeN4O4 + H2O H2O_H2O -> Heme O C49H56FeN4O5_null + H+_H + Diphosphate_P2HO7  (11)
   Genes: CRv4_Au5_s12_g3398_t1

40. HemeOC49H56FeN4O5+H2OH2O=>H++HemeAC49H55FeN4O6, EC 1.3
   Heme O C49H56FeN4O5_null + H2O H2O_H2O -> 5 H+_H + Heme A C49H55FeN4O6_null  (11)
   Genes: CRv4_Au5_s2_g8457_t1

Subsystem: Porphyrin and chlorophyll metabolism